AGORA2 Dorea formicigenerans ATCC 27755: Transport, extracellular
Organism: Dorea formicigenerans ATCC 27755
140 reactions and 99 genes.

1. Acetaldehyde Reversible Transport (ACALDt)
   Acetaldehyde [extracellular space] <=> Acetaldehyde [cytosol]

2. N-Acetyl-D-glucosamine transport via PEP:Pyr PTS (ACGApts), EC 2.7.1.69
   N-acetyl-D-glucosamine [extracellular space] + Phosphoenolpyruvate [cytosol] => N-acetyl-D-glucosamine 6-phosphate(2-) [cytosol] + Pyruvate [cytosol]
   Genes: unknown gene and (g.1356.peg.1489 or g.1356.peg.1173) and unknown genes

3. acetate transporter (ACtr)
   Acetate [extracellular space] <=> Acetate [cytosol]

4. L-alanyl-L-aspartate transport via ABC system (ALAASPabc)
   L-alanyl-L-aspartate [extracellular space] + ATP [cytosol] + H2O [cytosol] => ADP [cytosol] + L-alanyl-L-aspartate [cytosol] + H+ [cytosol] + phosphate [cytosol]
   Genes: (g.1356.peg.1143 or g.1356.peg.2240 or g.1356.peg.643) or g.1356.peg.1127 or (g.1356.peg.415 or g.1356.peg.1094 or g.1356.peg.2693) or (g.1356.peg.261 or g.1356.peg.1997)

5. L-alanyl-L-glutamine transport via ABC system (ALAGLNabc)
   L-alanyl-L-glutamine [extracellular space] + ATP [cytosol] + H2O [cytosol] => ADP [cytosol] + L-alanyl-L-glutamine [cytosol] + H+ [cytosol] + phosphate [cytosol]
   Genes: (g.1356.peg.643 or g.1356.peg.2240 or g.1356.peg.1143) or g.1356.peg.1127 or (g.1356.peg.1094 or g.1356.peg.415 or g.1356.peg.2693) or (g.1356.peg.1997 or g.1356.peg.261)

6. L-alanyl-L-glutamate transport via ABC system (ALAGLUabc)
   L-alanyl-L-glutamate [extracellular space] + ATP [cytosol] + H2O [cytosol] => ADP [cytosol] + L-alanyl-L-glutamate [cytosol] + H+ [cytosol] + phosphate [cytosol]
   Genes: (g.1356.peg.1143 or g.1356.peg.2240 or g.1356.peg.643) or g.1356.peg.1127 or (g.1356.peg.1094 or g.1356.peg.415 or g.1356.peg.2693) or (g.1356.peg.1997 or g.1356.peg.261)

7. L-alanylglycine transport via ABC system (ALAGLYabc)
   L-alanylglycine [extracellular space] + ATP [cytosol] + H2O [cytosol] => ADP [cytosol] + L-alanylglycine [cytosol] + H+ [cytosol] + phosphate [cytosol]
   Genes: (g.1356.peg.643 or g.1356.peg.2240 or g.1356.peg.1143) or g.1356.peg.1127 or (g.1356.peg.415 or g.1356.peg.1094 or g.1356.peg.2693) or (g.1356.peg.261 or g.1356.peg.1997)

8. L-alanyl-L-histidine transport via ABC system (ALAHISabc)
   L-alanyl-L-histidine [extracellular space] + ATP [cytosol] + H2O [cytosol] => ADP [cytosol] + L-alanyl-L-histidine [cytosol] + H+ [cytosol] + phosphate [cytosol]
   Genes: (g.1356.peg.2240 or g.1356.peg.1143 or g.1356.peg.643) or g.1356.peg.1127 or (g.1356.peg.2693 or g.1356.peg.415 or g.1356.peg.1094) or (g.1356.peg.1997 or g.1356.peg.261)

9. L-alanyl-L-leucine transport via ABC system (ALALEUabc)
   L-alanyl-L-leucine [extracellular space] + ATP [cytosol] + H2O [cytosol] => ADP [cytosol] + L-alanyl-L-leucine [cytosol] + H+ [cytosol] + phosphate [cytosol]
   Genes: (g.1356.peg.2240 or g.1356.peg.1143 or g.1356.peg.643) or g.1356.peg.1127 or (g.1356.peg.2693 or g.1356.peg.1094 or g.1356.peg.415) or (g.1356.peg.261 or g.1356.peg.1997)

10. L-alanyl-L-threonine transport via ABC system (ALATHRabc)
   L-alanyl-L-threonine [extracellular space] + ATP [cytosol] + H2O [cytosol] => ADP [cytosol] + L-alanyl-L-threonine [cytosol] + H+ [cytosol] + phosphate [cytosol]
   Genes: (g.1356.peg.2240 or g.1356.peg.1143 or g.1356.peg.643) or g.1356.peg.1127 or (g.1356.peg.2693 or g.1356.peg.1094 or g.1356.peg.415) or (g.1356.peg.261 or g.1356.peg.1997)

11. Alanine-Sodium symporter (ALAt4r)
   L-alanine [extracellular space] + Sodium [extracellular space] <=> L-alanine [cytosol] + Sodium [cytosol]
   Genes: g.1356.peg.1942

12. Allatoin transport in via proton symport (ALLTNt2r)
   Allantoin [extracellular space] + H+ [extracellular space] <=> Allantoin [cytosol] + H+ [cytosol]
   Genes: g.1356.peg.1552

13. arbutin transport via PEP:Pyr PTS (ARBTpts)
   Arbutin [extracellular space] + Phosphoenolpyruvate [cytosol] => Arbutin 6-phosphate [cytosol] + Pyruvate [cytosol]
   Genes: unknown genes and (g.1356.peg.1489 or g.1356.peg.1173) and unknown genes

14. L-arabinose transport via ABC system (ARBabc), EC 3.6.3.17
   L-arabinose [extracellular space] + ATP [cytosol] + H2O [cytosol] => ADP [cytosol] + L-arabinose [cytosol] + H+ [cytosol] + phosphate [cytosol]
   Genes: (g.1356.peg.119 and unknown genes or g.1356.peg.1142

15. arsenobetaine transport in via proton symport (ARSENBt2)
   Arsenobetaine [extracellular space] + H+ [extracellular space] <=> Arsenobetaine [cytosol] + H+ [cytosol]
   Genes: g.1356.peg.2962 or g.1356.peg.2526

16. butanesulfonate transport via ABC system (BUTSO3abc)
   ATP [cytosol] + butanesulfonate [extracellular space] + H2O [cytosol] => ADP [cytosol] + butanesulfonate [cytosol] + H+ [cytosol] + phosphate [cytosol]
   Genes: g.1356.peg.1702 and unknown genes

17. Calcium transport via proton antiport, irreversible (CAt4i)
   calcium(2+) [extracellular space] + H+ [cytosol] => calcium(2+) [cytosol] + H+ [extracellular space]

18. Cob(1)alamin transport via ABC system (CBL1abc), EC 3.6.3.33
   ATP [cytosol] + Cob(I)alamin [extracellular space] + H2O [cytosol] => ADP [cytosol] + Cob(I)alamin [cytosol] + H+ [cytosol] + phosphate [cytosol]
   Genes: g.1356.peg.1287 and g.1356.peg.1516 and unknown gene and g.1356.peg.1847

19. Cob(II)alamin transport via ABC system (CBL2abc)
   ATP [cytosol] + Cob(II)alamin [extracellular space] + H2O [cytosol] => ADP [cytosol] + Cob(II)alamin [cytosol] + H+ [cytosol] + phosphate [cytosol]
   Genes: g.1356.peg.1287 and g.1356.peg.1516 and g.1356.peg.1847

20. cadmium transport out via ABC system (CD2abc1), EC 3.6.3.3, 3.6.3.46
   ATP [cytosol] + Cadmium [cytosol] + H2O [cytosol] => ADP [cytosol] + Cadmium [extracellular space] + H+ [cytosol] + phosphate [cytosol]
   Genes: g.1356.peg.2097 or g.1356.peg.1286 or g.1356.peg.885 or g.1356.peg.1008 or g.1356.peg.2546

21. L-cysteinylglycine transport via ABC system (CGLYabc)
   ATP [cytosol] + L-cysteinylglycine [extracellular space] + H2O [cytosol] => ADP [cytosol] + L-cysteinylglycine [cytosol] + H+ [cytosol] + phosphate [cytosol]
   Genes: (g.1356.peg.643 or g.1356.peg.2240 or g.1356.peg.1143) or g.1356.peg.1127 or (g.1356.peg.1094 or g.1356.peg.415 or g.1356.peg.2693) or (g.1356.peg.261 or g.1356.peg.1997)

22. CO2 Transporter via Diffusion (CO2t)
   CO2 [extracellular space] <=> CO2 [cytosol]

23. chromate transport out via proton antiport (CRO4t3)
   chromate [cytosol] + H+ [extracellular space] <=> chromate [extracellular space] + H+ [cytosol]
   Genes: g.1356.peg.2006

24. cytosine transport in via proton symport (CSNt2)
   cytosine [extracellular space] + H+ [extracellular space] => cytosine [cytosol] + H+ [cytosol]
   Genes: g.1356.peg.1552

25. L-cysteine transport via ABC system (CYSabc), EC 3.6.3.21
   ATP [cytosol] + L-cysteine [extracellular space] + H2O [cytosol] => ADP [cytosol] + L-cysteine [cytosol] + H+ [cytosol] + phosphate [cytosol]
   Genes: 411461.4.2236_20.peg

26. Cobalt transport via ABC system (Coabc)
   ATP [cytosol] + Co2+ [extracellular space] + H2O [cytosol] => ADP [cytosol] + Co2+ [cytosol] + H+ [cytosol] + phosphate [cytosol]

27. Dextrin uptake via ABC transporter (DEXTRINabc)
   ATP [cytosol] + Dextrin [extracellular space] + H2O [cytosol] => ADP [cytosol] + Dextrin [cytosol] + H+ [cytosol] + phosphate [cytosol]

28. Gemcitabine (2,2-difluorodeoxycytidine) Purine nucleoside ABC transporter (DFDCYTDabc)
   ATP [cytosol] + Gemcitabine [extracellular space] + H2O [cytosol] => ADP [cytosol] + Gemcitabine [cytosol] + H+ [cytosol] + phosphate [cytosol]

29. 2,2-Difluorodeoxyuridine export (DFDURIte)
   2,2-Difluorodeoxyuridine [cytosol] => 2,2-Difluorodeoxyuridine [extracellular space]

30. Deoxyribose transport via ABC system (DRIBabc)
   ATP [cytosol] + 2-deoxy-D-ribose [extracellular space] + H2O [cytosol] => ADP [cytosol] + 2-deoxy-D-ribose [cytosol] + H+ [cytosol] + phosphate [cytosol]
   Genes: unknown gene and g.1356.peg.2969 and (g.1356.peg.2775 or g.1356.peg.460) and (g.1356.peg.2720 or g.1356.peg.991)

31. ethanesulfonate transport via ABC system (ETHSO3abc)
   ATP [cytosol] + ethanesulfonate [extracellular space] + H2O [cytosol] => ADP [cytosol] + ethanesulfonate [cytosol] + H+ [cytosol] + phosphate [cytosol]
   Genes: unknown gene and g.1356.peg.1702 and unknown gene

32. ethanol reversible transport via proton symport (ETOHt2r)
   Ethanol [extracellular space] + H+ [extracellular space] <=> Ethanol [cytosol] + H+ [cytosol]

33. iron (II) transport via ABC system (FE2abc)
   ATP [cytosol] + Fe2+ [extracellular space] + H2O [cytosol] => ADP [cytosol] + Fe2+ [cytosol] + H+ [cytosol] + phosphate [cytosol]
   Genes: g.1356.peg.1251 or g.1356.peg.978

34. iron (III) transport via ABC system (FE3abc), EC 3.6.3.30
   ATP [cytosol] + Fe3+ [extracellular space] + H2O [cytosol] => ADP [cytosol] + Fe3+ [cytosol] + H+ [cytosol] + phosphate [cytosol]

35. formate transport via diffusion (FORt)
   Formate [extracellular space] <=> Formate [cytosol]

36. D-fructose transport via PEP:Pyr PTS (FRUpts)
   D-Fructose [extracellular space] + Phosphoenolpyruvate [cytosol] => D-Fructose 1-phosphate [cytosol] + Pyruvate [cytosol]
   Genes: g.1356.peg.1409 and (g.1356.peg.1489 or g.1356.peg.1173) and unknown gene and g.1356.peg.1409 and g.1356.peg.1409

37. fumarate reversible transport via symport (FUMt2r)
   Fumarate [extracellular space] + H+ [extracellular space] <=> Fumarate [cytosol] + H+ [cytosol]
   Genes: g.1356.peg.2187

38. Galactitol transport via PEP:Pyr PTS (GALTpts)
   galactitol [extracellular space] + Phosphoenolpyruvate [cytosol] => Galactitol 1-phosphate [cytosol] + Pyruvate [cytosol]
   Genes: unknown genes and (g.1356.peg.1489 or g.1356.peg.1173) and unknown genes

39. D-galactose transport via ABC system (GALabc), EC 3.6.3.17
   ATP [cytosol] + D-Galactose [extracellular space] + H2O [cytosol] => ADP [cytosol] + D-Galactose [cytosol] + H+ [cytosol] + phosphate [cytosol]
   Genes: g.1356.peg.0 and g.1356.peg.596 and g.1356.peg.489

40. Galactose Transport (Uniport) (GALt1r)
   D-Galactose [extracellular space] <=> D-Galactose [cytosol]

41. D-glucosamine transport via PEP:Pyr PTS (GAMpts)
   D-Glucosamine [extracellular space] + Phosphoenolpyruvate [cytosol] => D-Glucosamine 6-phosphate [cytosol] + Pyruvate [cytosol]
   Genes: unknown gene and (g.1356.peg.1173 or g.1356.peg.1489)

42. D-glucose transport via ABC system (GLCabc), EC 3.6.3.17
   ATP [cytosol] + D-glucose [extracellular space] + H2O [cytosol] => ADP [cytosol] + D-glucose [cytosol] + H+ [cytosol] + phosphate [cytosol]
   Genes: unknown genes and g.1356.peg.119) or g.1356.peg.1142

43. D-glucose transport via PEP:Pyr PTS (GLCpts)
   D-glucose [extracellular space] + Phosphoenolpyruvate [cytosol] => D-Glucose 6-phosphate [cytosol] + Pyruvate [cytosol]
   Genes: unknown gene and (g.1356.peg.1173 or g.1356.peg.1489) and unknown genes

44. L-glutamate transport via proton symport, reversible (GLUt2r)
   L-glutamate [extracellular space] + H+ [extracellular space] <=> L-glutamate [cytosol] + H+ [cytosol]
   Genes: g.1356.peg.1984 or g.1356.peg.1074

45. Glycyl-L-asparagine transport via ABC system (GLYASNabc)
   ATP [cytosol] + Glycyl-L-asparagine [extracellular space] + H2O [cytosol] => ADP [cytosol] + Glycyl-L-asparagine [cytosol] + H+ [cytosol] + phosphate [cytosol]
   Genes: (g.1356.peg.2240 or g.1356.peg.1143 or g.1356.peg.643) or g.1356.peg.1127 or (g.1356.peg.1094 or g.1356.peg.415 or g.1356.peg.2693) or (g.1356.peg.261 or g.1356.peg.1997)

46. Glycyl-L-aspartate transport via ABC system (GLYASPabc)
   ATP [cytosol] + Glycyl-L-aspartate [extracellular space] + H2O [cytosol] => ADP [cytosol] + Glycyl-L-aspartate [cytosol] + H+ [cytosol] + phosphate [cytosol]
   Genes: (g.1356.peg.643 or g.1356.peg.1143 or g.1356.peg.2240) or g.1356.peg.1127 or (g.1356.peg.2693 or g.1356.peg.1094 or g.1356.peg.415) or (g.1356.peg.261 or g.1356.peg.1997)

47. Glycine betaine transport via proton symport, reversible (GLYBt2r)
   glycine betaine [extracellular space] + H+ [extracellular space] <=> glycine betaine [cytosol] + H+ [cytosol]
   Genes: g.1356.peg.2962 or g.1356.peg.2526

48. sn-Glycerol 3-phosphate transport via ABC system (GLYC3Pabc), EC 3.6.3.20
   ATP [cytosol] + Glycerol 3-phosphate [extracellular space] + H2O [cytosol] => ADP [cytosol] + Glycerol 3-phosphate [cytosol] + H+ [cytosol] + phosphate [cytosol]
   Genes: g.1356.peg.2262

49. Gly-Cys ABC transporter (GLYCYSabc)
   ATP [cytosol] + Gly-Cys [extracellular space] + H2O [cytosol] => ADP [cytosol] + Gly-Cys [cytosol] + H+ [cytosol] + phosphate [cytosol]
   Genes: (g.1356.peg.1143 or g.1356.peg.2240 or g.1356.peg.643) or g.1356.peg.1127 or (g.1356.peg.1094 or g.1356.peg.415 or g.1356.peg.2693) or (g.1356.peg.1997 or g.1356.peg.261)

50. Glycyl-L-glutamine transport via ABC system (GLYGLNabc)
   ATP [cytosol] + Glycyl-L-glutamine [extracellular space] + H2O [cytosol] => ADP [cytosol] + Glycyl-L-glutamine [cytosol] + H+ [cytosol] + phosphate [cytosol]
   Genes: (g.1356.peg.1143 or g.1356.peg.2240 or g.1356.peg.643) or g.1356.peg.1127 or (g.1356.peg.415 or g.1356.peg.1094 or g.1356.peg.2693) or (g.1356.peg.261 or g.1356.peg.1997)

51. Glycyl-L-glutamate transport via ABC system (GLYGLUabc)
   ATP [cytosol] + Glycyl-L-glutamate [extracellular space] + H2O [cytosol] => ADP [cytosol] + Glycyl-L-glutamate [cytosol] + H+ [cytosol] + phosphate [cytosol]
   Genes: (g.1356.peg.1143 or g.1356.peg.2240 or g.1356.peg.643) or g.1356.peg.1127 or (g.1356.peg.1094 or g.1356.peg.415 or g.1356.peg.2693) or (g.1356.peg.261 or g.1356.peg.1997)

52. Transport of Glycylleucine by the Apical Pept1 Amino Acid Transporters (GLYLEUPEPT1tc)
   Glycylleucine [extracellular space] + H+ [extracellular space] => Glycylleucine [cytosol] + H+ [cytosol]
   Genes: (g.1356.peg.1143 or g.1356.peg.2240 or g.1356.peg.643) or g.1356.peg.1127 or (g.1356.peg.2693 or g.1356.peg.1094 or g.1356.peg.415) or (g.1356.peg.1997 or g.1356.peg.261)

53. Glycyl-L-methionine transport via ABC system (GLYMETabc)
   ATP [cytosol] + Glycyl-L-methionine [extracellular space] + H2O [cytosol] => ADP [cytosol] + Glycyl-L-methionine [cytosol] + H+ [cytosol] + phosphate [cytosol]
   Genes: (g.1356.peg.1143 or g.1356.peg.2240 or g.1356.peg.643) or g.1356.peg.1127 or (g.1356.peg.2693 or g.1356.peg.415 or g.1356.peg.1094) or (g.1356.peg.261 or g.1356.peg.1997)

54. Glycyl-L-phenylalanine transport via ABC system (GLYPHEabc)
   ATP [cytosol] + Glycylphenylalanine [extracellular space] + H2O [cytosol] => ADP [cytosol] + Glycylphenylalanine [cytosol] + H+ [cytosol] + phosphate [cytosol]
   Genes: (g.1356.peg.643 or g.1356.peg.2240 or g.1356.peg.1143) or g.1356.peg.1127 or (g.1356.peg.415 or g.1356.peg.1094 or g.1356.peg.2693) or (g.1356.peg.1997 or g.1356.peg.261)

55. Glycyl-L-proline transport via ABC system (GLYPROabc)
   ATP [cytosol] + Glycylproline [extracellular space] + H2O [cytosol] => ADP [cytosol] + Glycylproline [cytosol] + H+ [cytosol] + phosphate [cytosol]
   Genes: (g.1356.peg.2240 or g.1356.peg.1143 or g.1356.peg.643) or g.1356.peg.1127 or (g.1356.peg.2693 or g.1356.peg.1094 or g.1356.peg.415) or (g.1356.peg.261 or g.1356.peg.1997)

56. Glycyl-L-tyrosine transport via ABC system (GLYTYRabc)
   ATP [cytosol] + Glycyl-L-tyrosine [extracellular space] + H2O [cytosol] => ADP [cytosol] + Glycyl-L-tyrosine [cytosol] + H+ [cytosol] + phosphate [cytosol]
   Genes: (g.1356.peg.1143 or g.1356.peg.2240 or g.1356.peg.643) or g.1356.peg.1127 or (g.1356.peg.2693 or g.1356.peg.415 or g.1356.peg.1094) or (g.1356.peg.261 or g.1356.peg.1997)

57. glycine reversible transport via sodium symport (GLYt4r)
   Glycine [extracellular space] + Sodium [extracellular space] <=> Glycine [cytosol] + Sodium [cytosol]
   Genes: g.1356.peg.2770 or g.1356.peg.2222

58. guanine transport in via proton symport (GUAt2)
   Guanine [extracellular space] + H+ [extracellular space] => Guanine [cytosol] + H+ [cytosol]

59. H2O Transport via Diffusion (H2Ot)
   H2O [extracellular space] <=> H2O [cytosol]

60. hydrogen transport (H2td)
   Hydrogen [cytosol] <=> Hydrogen [extracellular space]

61. Heme transport via ABC system (HEMEti), EC 3.6.3.41
   ATP [cytosol] + H2O [cytosol] + Protoheme [extracellular space] => ADP [cytosol] + H+ [cytosol] + Protoheme [cytosol] + phosphate [cytosol]

62. hexanesulfonate transport via ABC system (HEXSabc)
   ATP [cytosol] + H2O [cytosol] + hexanesulfonate [extracellular space] => ADP [cytosol] + H+ [cytosol] + hexanesulfonate [cytosol] + phosphate [cytosol]
   Genes: unknown gene and g.1356.peg.1702 and unknown gene

63. Mercury (Hg+2) ABC transporter (HG2abc)
   ATP [cytosol] + H2O [cytosol] + Hg2+ [cytosol] => ADP [cytosol] + H+ [cytosol] + Hg2+ [extracellular space] + phosphate [cytosol]
   Genes: g.1356.peg.885 or g.1356.peg.1008 or g.1356.peg.2546 or g.1356.peg.2097 or g.1356.peg.1286

64. L-histidine transport via ABC system (HISabc), EC 3.6.3.21
   ATP [cytosol] + H2O [cytosol] + L-histidine [extracellular space] => ADP [cytosol] + H+ [cytosol] + L-histidine [cytosol] + phosphate [cytosol]
   Genes: g.1356.peg.2537

65. Hydroxymethylpyrimidine transport via proton symporter (HMPyrHsym)
   4-Amino-5-hydroxymethyl-2-methylpyrimidine [extracellular space] + H+ [extracellular space] => 4-Amino-5-hydroxymethyl-2-methylpyrimidine [cytosol] + H+ [cytosol]
   Genes: 411461.4.1889.peg

66. Hypoxanthine Transport (HYXNt)
   Hypoxanthine [extracellular space] <=> Hypoxanthine [cytosol]
   Genes: g.1356.peg.107

67. L-isoleucine transport via ABC system (ILEabc)
   ATP [cytosol] + H2O [cytosol] + L-isoleucine [extracellular space] => ADP [cytosol] + H+ [cytosol] + L-isoleucine [cytosol] + phosphate [cytosol]
   Genes: 411461.4.386_22.peg or 411461.4.387_23.peg or 411461.4.388_26.peg or 411461.4.389_25.peg or 411461.4.390_24.peg

68. Transport of L-Isoleucine  via Diffusion (ILEtec)
   L-isoleucine [extracellular space] <=> L-isoleucine [cytosol]
   Genes: 411461.4.2709_30.peg

69. L isoleucine transport in via proton symport (ILEt2)
   H+ [extracellular space] + L-isoleucine [extracellular space] => H+ [cytosol] + L-isoleucine [cytosol]
   Genes: g.1356.peg.2724 or (g.1356.peg.1656 or g.1356.peg.1291)

70. isethionate transport via ABC system (ISETACabc)
   ATP [cytosol] + H2O [cytosol] + Isethionic acid [extracellular space] => ADP [cytosol] + H+ [cytosol] + Isethionic acid [cytosol] + phosphate [cytosol]
   Genes: g.1356.peg.1702 and unknown genes

71. Lactulose transport via proton symport (LACTLt)
   H+ [extracellular space] + Lactulose [extracellular space] <=> H+ [cytosol] + Lactulose [cytosol]

72. lactose transport via ABC system (import) (LCTSabc)
   ATP [cytosol] + H2O [cytosol] + Lactose [extracellular space] => ADP [cytosol] + H+ [cytosol] + Lactose [cytosol] + phosphate [cytosol]

73. L-cysteate transport via ABC system (LCYSTabc)
   L-cysteate(1-) [extracellular space] + ATP [cytosol] + H2O [cytosol] => L-cysteate(1-) [cytosol] + ADP [cytosol] + H+ [cytosol] + phosphate [cytosol]
   Genes: unknown genes and g.1356.peg.1702

74. L-leucine transport via ABC system (LEUabc)
   ATP [cytosol] + H2O [cytosol] + L-leucine [extracellular space] => ADP [cytosol] + H+ [cytosol] + L-leucine [cytosol] + phosphate [cytosol]
   Genes: 411461.4.386_22.peg or 411461.4.387_23.peg or 411461.4.388_26.peg or 411461.4.389_25.peg or 411461.4.390_24.peg

75. L-leucine reversible transport via proton symport (LEUt2r)
   H+ [extracellular space] + L-leucine [extracellular space] <=> H+ [cytosol] + L-leucine [cytosol]
   Genes: g.1356.peg.2724 or (g.1356.peg.1291 or g.1356.peg.1656)

76. L-lysine transport via ABC system (LYSabc), EC 3.6.3.21
   ATP [cytosol] + H2O [cytosol] + L-lysine [extracellular space] => ADP [cytosol] + H+ [cytosol] + L-lysine [cytosol] + phosphate [cytosol]
   Genes: 411461.4.2179_26.peg

77. L-Lactate Reversible Transport via Proton Symport (L_LACt2r)
   H+ [extracellular space] + L-lactate [extracellular space] <=> H+ [cytosol] + L-lactate [cytosol]
   Genes: g.1356.peg.1697 or g.1356.peg.2365

78. maltohexaose transport via ABC system (MALTHXabc)
   ATP [cytosol] + H2O [cytosol] + Maltohexaose [extracellular space] => ADP [cytosol] + H+ [cytosol] + Maltohexaose [cytosol] + phosphate [cytosol]
   Genes: (g.1356.peg.1962 or g.1356.peg.1653) or g.1356.peg.1545

79. Maltotriose transport via ABC system (MALTTRabc), EC 3.6.3
   ATP [cytosol] + H2O [cytosol] + maltotriose [extracellular space] => ADP [cytosol] + H+ [cytosol] + maltotriose [cytosol] + phosphate [cytosol]
   Genes: unknown genes and (g.1356.peg.1653 or g.1356.peg.1962) and g.1356.peg.1545

80. maltose transport via ABC system (MALTabc), EC 3.6.3.19
   ATP [cytosol] + H2O [cytosol] + Maltose [extracellular space] => ADP [cytosol] + H+ [cytosol] + Maltose [cytosol] + phosphate [cytosol]
   Genes: (g.1356.peg.119 and unknown genes or g.1356.peg.1142 or (g.1356.peg.1545 and (g.1356.peg.1962 or g.1356.peg.1653) and unknown gene)

81. maltose transport via PEP:Pyr PTS (MALTpts)
   Maltose [extracellular space] + Phosphoenolpyruvate [cytosol] => Maltose 6-phosphate [cytosol] + Pyruvate [cytosol]
   Genes: (g.1356.peg.1173 or g.1356.peg.1489) and unknown genes

82. D-mannose transport via PEP:Pyr PTS (MANpts)
   D-Mannose [extracellular space] + Phosphoenolpyruvate [cytosol] => D-Mannose 6-phosphate [cytosol] + Pyruvate [cytosol]
   Genes: unknown gene and (g.1356.peg.1173 or g.1356.peg.1489) and unknown genes and g.1356.peg.1912

83. L-methionyl-L-alanine transport via ABC system (METALAabc)
   ATP [cytosol] + H2O [cytosol] + L-methionyl-L-alanine [extracellular space] => ADP [cytosol] + H+ [cytosol] + L-methionyl-L-alanine [cytosol] + phosphate [cytosol]
   Genes: (g.1356.peg.2240 or g.1356.peg.1143 or g.1356.peg.643) or g.1356.peg.1127 or (g.1356.peg.2693 or g.1356.peg.1094 or g.1356.peg.415) or (g.1356.peg.261 or g.1356.peg.1997)

84. L-methionine reversible transport via proton symport (METt2r)
   H+ [extracellular space] + L-methionine [extracellular space] <=> H+ [cytosol] + L-methionine [cytosol]
   Genes: 411461.4.2814.peg

85. magnesium transport via ABC system (MG2abc), EC 3.6.3.2
   ATP [cytosol] + H2O [cytosol] + magnesium [extracellular space] => ADP [cytosol] + H+ [cytosol] + magnesium [cytosol] + phosphate [cytosol]

86. Menaquinone Secretion/ Uptake (Menaquinone 8) (MK8t)
   Menaquinone 8 [cytosol] <=> Menaquinone 8 [extracellular space]

87. mannitol transport via PEP:Pyr PTS (MNLpts)
   D-Mannitol [extracellular space] + Phosphoenolpyruvate [cytosol] => D-Mannitol 1-phosphate [cytosol] + Pyruvate [cytosol]
   Genes: unknown gene and (g.1356.peg.1173 or g.1356.peg.1489) and unknown genes

88. manganese transport in via proton symport (MNt2)
   H+ [extracellular space] + Mn2+ [extracellular space] => H+ [cytosol] + Mn2+ [cytosol]

89. MOPS transport via ABC system (MOPSabc)
   ATP [cytosol] + H2O [cytosol] + 3-(n-Morpholino)Propanesulfonic Acid [extracellular space] => ADP [cytosol] + H+ [cytosol] + 3-(n-Morpholino)Propanesulfonic Acid [cytosol] + phosphate [cytosol]
   Genes: g.1356.peg.1702 and unknown genes

90. methanesulfonate transport via ABC system (periplasm) (MSO3abc)
   ATP [cytosol] + H2O [cytosol] + methanesulfonate [extracellular space] => ADP [cytosol] + H+ [cytosol] + methanesulfonate [cytosol] + phosphate [cytosol]
   Genes: unknown gene and g.1356.peg.1702 and unknown gene

91. Sodium Proton Antiporter (H:Na Is 1:1) (NAt3_1)
   H+ [extracellular space] + Sodium [cytosol] <=> H+ [cytosol] + Sodium [extracellular space]
   Genes: g.1356.peg.1792 or (unknown gene and g.1356.peg.1792)

92. Transport of Ammonium ion (NH4tb), EC 3.2.1.18
   Ammonium [extracellular space] <=> Ammonium [cytosol]

93. NMN permease (NMNP)
   NMN [extracellular space] => NMN [cytosol]
   Genes: 411461.4.1861_8.peg

94. O2 Transport (Diffusion) (O2t)
   O2 [extracellular space] <=> O2 [cytosol]

95. Lead (Pb+2) ABC transporter (PBt)
   ATP [cytosol] + H2O [cytosol] + Lead [cytosol] => ADP [cytosol] + H+ [cytosol] + Lead [extracellular space] + phosphate [cytosol]
   Genes: g.1356.peg.1286 or g.1356.peg.2097 or g.1356.peg.2546 or g.1356.peg.885 or g.1356.peg.1008

96. p-cresol transport via proton symport (PCRESOLt2r)
   H+ [extracellular space] + p-Cresol [extracellular space] <=> H+ [cytosol] + p-Cresol [cytosol]

97. phosphate transport via ABC system (PIabc), EC 3.6.3.27
   ATP [cytosol] + H2O [cytosol] + phosphate [extracellular space] => ADP [cytosol] + H+ [cytosol] + 2 phosphate [cytosol]
   Genes: (g.1356.peg.798 or g.1356.peg.845) and (g.1356.peg.403 or g.1356.peg.759) and (g.1356.peg.639 or g.1356.peg.587) and (g.1356.peg.870 or g.1356.peg.724 or g.1356.peg.808)

98. PIt7ir
   3 Sodium [extracellular space] + phosphate [extracellular space] => 3 Sodium [cytosol] + phosphate [cytosol]
   Genes: g.1356.peg.136 or g.1356.peg.2993

99. Pantothenate sodium symporter (PNTOt4)
   Sodium [extracellular space] + (R)-Pantothenate [extracellular space] => Sodium [cytosol] + (R)-Pantothenate [cytosol]
   Genes: 411461.4.2967.peg

100. proline transporter (PROt4r)
   Sodium [extracellular space] + L-proline [extracellular space] <=> Sodium [cytosol] + L-proline [cytosol]
   Genes: g.1356.peg.2920 or g.1356.peg.465

101. Pyridoxamine transport via ECF transporter (PYDAMabc)
   ATP [cytosol] + H2O [cytosol] + Pyridoxamine [extracellular space] => ADP [cytosol] + H+ [cytosol] + phosphate [cytosol] + Pyridoxamine [cytosol]

102. Pyridoxine transport via ECF transporter (PYDXNabc)
   ATP [cytosol] + H2O [cytosol] + Pyridoxine [extracellular space] => ADP [cytosol] + H+ [cytosol] + phosphate [cytosol] + Pyridoxine [cytosol]
   Genes: 411461.4.2843_18.peg

103. Pyridoxal transport via ECF transporter (PYDXabc)
   ATP [cytosol] + H2O [cytosol] + Pyridoxal [extracellular space] => ADP [cytosol] + H+ [cytosol] + phosphate [cytosol] + Pyridoxal [cytosol]

104. riboflavin transport in via proton symport reversible (RIBFLVt2r)
   H+ [extracellular space] + Riboflavin [extracellular space] <=> H+ [cytosol] + Riboflavin [cytosol]
   Genes: g.1356.peg.2997

105. salicin transport via PEP:Pyr PTS (SALCpts)
   Phosphoenolpyruvate [cytosol] + Salicin [extracellular space] => Pyruvate [cytosol] + Salicin 6-phosphate [cytosol]
   Genes: unknown genes and (g.1356.peg.1489 or g.1356.peg.1173) and unknown genes

106. D sorbitol transport via PEPPyr PTS (SBTpts)
   Phosphoenolpyruvate [cytosol] + D-glucitol [extracellular space] => Pyruvate [cytosol] + D-Sorbitol 6-phosphate [cytosol]
   Genes: unknown genes and (g.1356.peg.1173 or g.1356.peg.1489)

107. Siroheme transport via ABC system (SHEMEabc)
   ATP [cytosol] + H2O [cytosol] + Siroheme [extracellular space] => ADP [cytosol] + H+ [cytosol] + phosphate [cytosol] + Siroheme [cytosol]

108. sulfate transport in via proton symport (SO4t2)
   H+ [extracellular space] + sulfate [extracellular space] <=> H+ [cytosol] + sulfate [cytosol]
   Genes: g.1356.peg.1737 or g.1356.peg.1595

109. succinate transport via proton symport (SUCCt2r)
   H+ [extracellular space] + Succinate [extracellular space] <=> H+ [cytosol] + Succinate [cytosol]

110. sucrose transport via PEP:Pyr PTS (SUCpts), EC 2.7.1.69
   Phosphoenolpyruvate [cytosol] + Sucrose [extracellular space] => Pyruvate [cytosol] + Sucrose 6-phosphate [cytosol]
   Genes: (g.1356.peg.1173 or g.1356.peg.1489) and unknown genes

111. sulfoacetate transport via ABC system (SULFACabc)
   ATP [cytosol] + H2O [cytosol] + sulfoacetate [extracellular space] => ADP [cytosol] + H+ [cytosol] + phosphate [cytosol] + sulfoacetate [cytosol]
   Genes: unknown genes and g.1356.peg.1702

112. taurine transport via ABC system (TAURabc), EC 3.6.3.36
   ATP [cytosol] + H2O [cytosol] + Taurine [extracellular space] => ADP [cytosol] + H+ [cytosol] + phosphate [cytosol] + Taurine [cytosol]
   Genes: unknown genes and g.1356.peg.1702

113. thiamine transport via ABC system (THMabc)
   ATP [cytosol] + H2O [cytosol] + Thiamin [extracellular space] => ADP [cytosol] + H+ [cytosol] + phosphate [cytosol] + Thiamin [cytosol]
   Genes: 411461.4.1509_25.peg

114. Thiamine Transport in via Proton Antiport (THMt3)
   H+ [cytosol] + Thiamin [extracellular space] <=> H+ [extracellular space] + Thiamin [cytosol]
   Genes: g.1356.peg.1552

115. trehalose transport via PEP:Pyr PTS (TREpts), EC 2.7.1.69
   Phosphoenolpyruvate [cytosol] + Trehalose [extracellular space] => Pyruvate [cytosol] + alpha,alpha-Trehalose 6-phosphate [cytosol]
   Genes: unknown genes and (g.1356.peg.1489 or g.1356.peg.1173) and unknown gene

116. L-tryptophan reversible transport via proton symport (TRPt2r)
   H+ [extracellular space] + L-tryptophan [extracellular space] <=> H+ [cytosol] + L-tryptophan [cytosol]

117. uracil transport in via proton symport (URAt2)
   H+ [extracellular space] + uracil [extracellular space] => H+ [cytosol] + uracil [cytosol]
   Genes: g.1356.peg.1552 or g.1356.peg.2869

118. L-valine transport via ABC system (VALabc)
   ATP [cytosol] + H2O [cytosol] + L-valine [extracellular space] => ADP [cytosol] + H+ [cytosol] + phosphate [cytosol] + L-valine [cytosol]
   Genes: 411461.4.386_22.peg or 411461.4.387_23.peg or 411461.4.388_26.peg or 411461.4.389_25.peg or 411461.4.390_24.peg

119. L-Valine Transport via Diffusion (Extracellular to Cytosol) (VALtec)
   L-valine [extracellular space] <=> L-valine [cytosol]
   Genes: 411461.4.2709_30.peg

120. L valine transport in via proton symport (VALt2)
   H+ [extracellular space] + L-valine [extracellular space] => H+ [cytosol] + L-valine [cytosol]
   Genes: g.1356.peg.2724 or (g.1356.peg.1291 or g.1356.peg.1656)

121. xanthine transport in via proton symport (XANt2)
   H+ [extracellular space] + Xanthine [extracellular space] => H+ [cytosol] + Xanthine [cytosol]
   Genes: 411461.4.1527.peg or 411461.4.2821.peg

122. D-Xylose Reversible Transport (XYLt)
   aldehydo-D-xylose [extracellular space] <=> aldehydo-D-xylose [cytosol]
   Genes: g.1356.peg.2950

123. Major Facilitator (Mfs) Tcdb:2.A.18.6.3 (r1144)
   L-glutamate [extracellular space] + Sodium [extracellular space] => L-glutamate [cytosol] + Sodium [cytosol]
   Genes: g.1356.peg.1984 or g.1356.peg.1074

124. Y+Lat2 Utilized Transport (r1667)
   L-arginine [extracellular space] + Ornithine [cytosol] <=> L-arginine [cytosol] + Ornithine [extracellular space]
   Genes: 411461.4.2602.peg

125. Major Facilitator(MFS) TCDB:2.A.1.14.6 (r2137)
   Chloride [extracellular space] <=> Chloride [cytosol]
   Genes: g.1356.peg.1182

126. 7-Aminoclonazepam transport, reversible, hypothetical reaction (t7ACZP)
   7-Aminoclonazepam [extracellular space] <=> 7-Aminoclonazepam [cytosol]

127. 7-Amino Nitrozepam transport, reversible, hypothetical reaction (tANZP)
   7-Amino Nitrozepam [extracellular space] <=> 7-Amino Nitrozepam [cytosol]

128. Chloramphenicol transport, reversible, hypothetical reaction (tCAP)
   Chloramphenicol [extracellular space] <=> Chloramphenicol [cytosol]

129. Clonazepam transport, reversible, hypothetical reaction (tCZP)
   Clonazepam [extracellular space] <=> Clonazepam [cytosol]

130. Nitrosochloramphenicol transport, reversible, hypothetical reaction (tNCAP)
   Nitrosochloramphenicol [extracellular space] <=> Nitrosochloramphenicol [cytosol]

131. Nitrazepam transport, reversible, hypothetical reaction (tNZP)
   Nitrazepam, Benzalin, Neozepam [extracellular space] <=> Nitrazepam, Benzalin, Neozepam [cytosol]

132. Copper transport via ABC system (Cuabc), EC 3.6.3.4
   ATP [cytosol] + Cu2+ [extracellular space] + H2O [cytosol] => ADP [cytosol] + Cu2+ [cytosol] + H+ [cytosol] + phosphate [cytosol]
   Genes: g.1356.peg.1286 or g.1356.peg.2097 or g.1356.peg.2546 or g.1356.peg.885 or g.1356.peg.1008

133. Copper export via ATPase (Cut1), EC 3.6.3, 3.6.3.4
   ATP [cytosol] + Cu2+ [cytosol] + H2O [cytosol] => ADP [cytosol] + Cu2+ [extracellular space] + H+ [cytosol] + phosphate [cytosol]
   Genes: g.1356.peg.1008 or g.1356.peg.885 or g.1356.peg.2546 or g.1356.peg.2097 or g.1356.peg.1286

134. Folate Transport by ABCa11 (FOLABCCte)
   ATP [cytosol] + Folate [cytosol] + H2O [cytosol] => ADP [cytosol] + Folate [extracellular space] + H+ [cytosol] + phosphate [cytosol]
   Genes: 411461.4.2959_27.peg

135. Folate Transport via Proton Symport (FOLt)
   Folate [extracellular space] + H+ [extracellular space] <=> Folate [cytosol] + H+ [cytosol]

136. potassium transport via uniport reversible (facilitated diffusion) (Kt1r)
   potassium [extracellular space] <=> potassium [cytosol]

137. potassium proton antiporter irreversible (Kt3)
   H+ [extracellular space] + potassium [cytosol] => H+ [cytosol] + potassium [extracellular space]
   Genes: (g.1356.peg.97 or g.1356.peg.1375 or g.1356.peg.312) or (g.1356.peg.227 or g.1356.peg.421 or g.1356.peg.1266)

138. Zinc transport out via antiport (ZN2t4)
   H+ [extracellular space] + potassium [extracellular space] + Zinc [cytosol] <=> H+ [cytosol] + potassium [cytosol] + Zinc [extracellular space]

139. D-ribose transport out via ABC system (RIBABCte)
   ATP [cytosol] + H2O [cytosol] + D-ribose [cytosol] => ADP [cytosol] + H+ [cytosol] + phosphate [cytosol] + D-ribose [extracellular space]
   Genes: (g.1356.peg.2720 or g.1356.peg.991) and (g.1356.peg.460 or g.1356.peg.2775) and g.1356.peg.2969 and unknown gene

140. D-ribose transport via ABC system (RIBabc), EC 3.6.3.17
   ATP [cytosol] + H2O [cytosol] + D-ribose [extracellular space] => ADP [cytosol] + H+ [cytosol] + phosphate [cytosol] + D-ribose [cytosol]
   Genes: (g.1356.peg.460 or g.1356.peg.2775) and g.1356.peg.2969 and unknown gene and (g.1356.peg.991 or g.1356.peg.2720)